No description (dengxiao01/model_contorl): Phenylalanine, tyrosine and tryptophan biosynthesis
Organism: Pseudomonas aeruginosa PAO1
3 reactions and 3 genes.
The model file names no subsystems; reactions are grouped by the subsystem or pathway that their identifiers have in BiGG, VMH, KEGG or MetaCyc, so a group may be only a fragment of its pathway.

reaction | equation | compartment | EC | gene rule | PMID
mnxr103156 | 1-(2-carboxyphenylamino)-1-deoxy-D-ribulose 5-phosphate ⇌ N-(5-phospho-beta-D-ribosyl)anthranilate | generic compartment 1 | 5.3.1.24 | trpF;PA3113 | -
mnxr195433 | 3,4-dihydroxybenzoate + H2O ⇌ 3-dehydroshikimate | generic compartment 1 | 4.2.1.118 | quiC1;PA0242 | -
mnxr95958 | CO2 + L-phenylalanine + H2O ⇌ H(+) + L-arogenate | generic compartment 1 | 4.2.1.51, 4.2.1.91 | pheC;PA3475 | -